Streptomycin biosynthesis in Gardnerella vaginalis
Subsystem of 2702.97 (emmamglass/bacterialvaginosis_interactions), a genome-scale metabolic model of Gardnerella vaginalis. It holds 6 reactions and 11 genes.
The model file names no subsystems; reactions are grouped by the subsystem or pathway that their identifiers have in BiGG, VMH, KEGG or MetaCyc, so a group may be only a fragment of its pathway.
Gene identifiers with a prefix, such as tto:Thethe_01622, appear to be sequence matches in KEGG and can belong to other species.

reaction | equation | compartment | EC | gene rule | PMID
rxn34232_c: Hexokinase | ATP + D-Glucose <-> ADP + H+ + D-glucose-6-phosphate | cytosol | 2.7.1.1, 2.7.1.2 | tto:Thethe_01622 or cth:Cthe_0390 or gvg:HMPREF0421_20897 or art:Arth_0580 or gvg:HMPREF0421_20174 or pmo:Pmob_0855 | -
rxn38174_c: 1D-myo-inositol-3-phosphate lyase (isomerizing) | 6-O-phosphonato-alpha-D-glucopyranose -> Inositol 3-phosphate | cytosol | 5.5.1.4 | gvg:HMPREF0421_20264 | -
rxn28001_c: Myo-Inositol-1(Or 4)-Monophosphatase | Inositol 3-phosphate + H2O -> Phosphate + L-Inositol | cytosol | 3.1.3.25 | gvg:HMPREF0421_20796 | -
rxn33715_c: Dttp:Alpha-D-Glucose-1-Phosphate Thymidylyltransferase | TTP + Glucose-1-phosphate <-> PPi + dTDPglucose | cytosol | 2.7.7.24 | gvg:HMPREF0421_20399 | -
rxn33182_c: Dtdp-Glucose 4,6-Dehydratase | dTDPglucose -> H2O + dTDP-4-oxo-6-deoxy-D-glucose | cytosol | 4.2.1.46 | gvg:HMPREF0421_20401 | -
rxn02000_c: dTDP-4-dehydro-6-deoxy-D-glucose 3,5-epimerase | dTDP-4-oxo-6-deoxy-D-glucose <-> dTDP-4-oxo-L-rhamnose | cytosol | 5.1.3.13 | mhos:CXR34_13810 | -

Genes: tto:Thethe_01622, cth:Cthe_0390, gvg:HMPREF0421_20897, art:Arth_0580, gvg:HMPREF0421_20174, pmo:Pmob_0855, mhos:CXR34_13810, gvg:HMPREF0421_20796, gvg:HMPREF0421_20264, gvg:HMPREF0421_20401, gvg:HMPREF0421_20399